gapfilled (petemeng/metagenomics-best-practices): Amino acids and related molecules
Organism: an organism or community that the file does not name
9 reactions and 7 genes.
The model file names no subsystems; reactions are grouped by the subsystem or pathway that their identifiers have in BiGG, VMH, KEGG or MetaCyc, so a group may be only a fragment of its pathway.

reaction | equation | compartment | EC | gene rule | PMID
3 hydroxyisobutyrate dehydrogenase | 3-Hydroxy-2-methylpropanoate + NAD+ => 2-Methyl-3-oxopropanoate + H+ + NADH | cytosol | - | SGB_021__k141_33368_7 | -
Imidazoleglycerol phosphate dehydratase | D-erythro-1-(Imidazol-4-yl)glycerol 3-phosphate => H2O + 3-(Imidazol-4-yl)-2-oxopropyl phosphate | cytosol | 4.2.1.19 | SGB_021__k141_53921_6 | -
L amino acid ligase  L glycine L glycine | ATP + 2 Glycine => ADP + Glycylglycine + H+ + Phosphate | cytosol | - | - | -
Ornithine transacetylase | N2-Acetyl-L-ornithine + L-Glutamate <=> N-Acetyl-L-glutamate + L Ornithine | cytosol | 2.3.1.35 | SGB_021__k141_30529_7 | -
Ornithine carbamoyltransferase | Carbamoyl phosphate + L Ornithine <=> L-Citrulline + H+ + Phosphate | cytosol | 2.1.3.3 | SGB_021__k141_38835_9 | -
Tryptophanase  L cysteine | L-Cysteine + H2O => Hydrogen sulfide + Ammonium + Pyruvate | cytosol | 4.4.1.1, 4.4.1.28, 4.4.1.8 | SGB_021__k141_13579_8 | -
2 keto 4 methylthiobutyrate transamination | 2-keto-4-methylthiobutyrate + L-Aspartate => L-Methionine + Oxaloacetate | cytosol | - | SGB_021__k141_50809_6 | -
L methionine S oxide reductase  H2O2 | Hydrogen peroxide + L-Methionine => H2O + L Methionine S oxide | cytosol | - | SGB_021__k141_57052_11 | -
L methionine S oxide reductase  trdrd | L Methionine S oxide + Reduced thioredoxin => H2O + L-Methionine + Oxidized thioredoxin | cytosol | 1.8.4.13, 1.8.4.14 | SGB_021__k141_57052_11 | -